# De Novo Triacylglycerol Biosynthesis TG(21:0/a-17:0/i-19:0) (SMP0105943, PW106984)

Organism: Rattus norvegicus
Category: Metabolic

## Description
A triglyceride (TG, triacylglycerol, TAG, or triacylglyceride) is an ester derived from glycerol and three fatty acids. Triglycerides are the main constituents of body fat in humans and other animals, as well as vegetable fat. They are also present in the blood to enable the bidirectional transference of adipose fat and blood glucose from the liver, and are a major component of human skin oils (Wikipedia). De novo biosynthesis of triglycerides is also known as the phosphatidic acid pathway, and it is mainly associated with the liver and adipose tissue. All membrane-localized enzymes are coloured dark green in the image. First, dihydroxyacetone phosphate (or glycerone phosphate) from glycolysis is used by the cytosolic enzyme glycerol-3-phosphate dehydrogenase [NAD(+)] to synthesize sn-glycerol 3-phosphate. Second, the mitochondrial outer membrane enzyme glycerol-3-phosphate acyltransferase esterifies an acyl-group to the sn-1 position of sn-glycerol 3-phosphate to form 1-acyl-sn-glycerol 3-phosphate (lysophosphatidic acid or LPA). The next three steps are localized to the endoplasmic reticulum membrane. The enzyme 1-acyl-sn-glycerol-3-phosphate acyltransferase converts LPA into phosphatidic acid (1,2-diacyl-sn-glycerol 3-phosphate) by esterifying an acyl-group to the sn-2 position of the glycerol backbone. Next, magnesium-dependent phosphatidate phosphatase catalyzes the conversion of phosphatidic acid into diacylglycerol. Last, the enzyme diacylglycerol O-acyltransferase synthesizes triacylglycerol from diacylglycerol and a fatty acyl-CoA.

## Proteins
Glycerol-3-phosphate dehydrogenase [NAD(+)] (Gpd1l, D3ZAP9); Glycerol-3-phosphate acyltransferase 2, mitochondrial (Gpat2, D3ZI76); 1-acylglycerol-3-phosphate O-acyltransferase 1; Lipin 2; Diacylglycerol O-acyltransferase 1 (Dgat1, Q9ERM3)

## Metabolites
Anteisoheptadecanoyl-CoA; Coenzyme A; DG(21:0/a-17:0/0:0); Dihydroxyacetone phosphate; Glycerol 3-phosphate; Heneicosanoyl-CoA; Hydrogen Ion; Isononadecanoyl-CoA; LPA(21:0/0:0); NAD; NADH; PA(21:0/a-17:0); Phosphate; TG(21:0/a-17:0/i-19:0); Water

## Reactions
1. NADH + Dihydroxyacetone phosphate + Hydrogen Ion => NAD + Glycerol 3-phosphate; catalyst: Glycerol-3-phosphate dehydrogenase [NAD(+)], cytoplasmic (Gpd1l)
2. Heneicosanoyl-CoA + Glycerol 3-phosphate => Coenzyme A + LPA(21:0/0:0); catalyst: Glycerol-3-phosphate acyltransferase 2, mitochondrial (Gpat2)
3. Transport: LPA(21:0/0:0) [Mitochondrial Outer Membrane] => LPA(21:0/0:0) [Endoplasmic Reticulum Membrane]
4. Anteisoheptadecanoyl-CoA + LPA(21:0/0:0) => Coenzyme A + PA(21:0/a-17:0); catalyst: 1-acylglycerol-3-phosphate O-acyltransferase 1
5. Water + PA(21:0/a-17:0) => DG(21:0/a-17:0/0:0) + Phosphate; catalyst: Lipin 2
6. DG(21:0/a-17:0/0:0) + Isononadecanoyl-CoA => Coenzyme A + TG(21:0/a-17:0/i-19:0); catalyst: Diacylglycerol O-acyltransferase (Dgat1)

## Linked pathways
Glycolysis via Dihydroxyacetone phosphate